Plant polysaccharide degradation in Escherichia coli MS 146 1
Subsystem of AGORA2 Escherichia coli MS 146 1, a genome-scale metabolic model of Escherichia coli MS 146 1, version 2.01. It holds 6 reactions and 5 genes.

1. UDP-apiose:apigenin 7-O-beta-D-glucoside 2-O-beta-D-apiofuranosyltransferase (ABGAFT)
   Apigenin 7-O-beta-D-glucoside + UDP-apiose ⇌ Apigenin 7-O-[beta-D-apiosyl-(1->2)-beta-D-glucoside] + H+ + UDP  (cytosol)
   Genes: HMPREF9543_RS05090

2. ATP:L-arabinose 1-phosphotransferase (ARABPT)
   L-arabinose + ATP ⇌ ADP + beta-L-Arabinose 1-phosphate  (cytosol)
   Genes: HMPREF9543_RS14380 or WP_000144058.1

3. a-galactosidase (melibiose) (GALS3), EC 3.2.1.22
   H2O + Melibiose → D-Galactose + D-glucose  (cytosol)
   Genes: HMPREF9543_RS15900

4. a-galactosidase (stachyose) (STYSGH), EC 3.2.1.22
   H2O + Stachyose ⇌ D-Galactose + Raffinose  (cytosol)
   Genes: HMPREF9543_RS15900

5. Raffinose galactohydrolase (RAFGH), EC 3.2.1.22
   H2O + Raffinose → D-Galactose + Sucrose  (cytosol)
   Genes: HMPREF9543_RS15900

6. sucrose hydrolyzing enzyme (SUCR), EC 3.2.1.26
   H2O + Sucrose → D-Fructose + D-glucose  (cytosol)
   Genes: HMPREF9543_RS02260